One subsystem of AGORA2 Staphylococcus aureus M1076, a genome-scale metabolic model of Staphylococcus aureus M1076, version 2.01: 24 reactions and 26 genes.

reaction | equation | compartment | EC | gene rule | PMID
5-deoxyadenosine nuclosidase | 5-Deoxyadenosine + H2O -> 5-deoxyribose + Adenine | cytosol | - | - | -
acetylornithine transaminase | N(2)-acetyl-L-ornithine + 2-Oxoglutarate <-> 2-acetamido-5-oxopentanoate + L-glutamate | cytosol | 2.6.1.11 | 1158464.3.2421_7.peg | -
ornithine transacetylase | N(2)-acetyl-L-ornithine + L-glutamate <-> N-acetyl-L-glutamate(2-) + Ornithine | cytosol | 2.3.1.35 | 1158464.3.1558_17.peg or 1158464.3.1564_17.peg | -
acetylglutamate kinase | N-acetyl-L-glutamate(2-) + ATP -> N-acetyl-L-gamma-glutamyl phosphate(3-) + ADP | cytosol | 2.7.2.8 | 1158464.3.2420_19_1.peg | -
ornithine transaminase | 2-Oxoglutarate + Ornithine -> L-Glutamate 5-semialdehyde + L-glutamate | cytosol | 2.6.1.13 | U5I_RS16290 | -
Adenosylmethionine Decarboxylase | S-Adenosyl-L-methionine + H+ -> S-Adenosylmethioninamine + CO2 | cytosol | 4.1.1.50 | - | -
allophanate hydrolase | Allophanate + H2O + 3 H+ -> 2 CO2 + 2 Ammonium | cytosol | 3.5.1.54 | (U5I_RS09930 or U5I_RS05345) and (U5I_RS05350 or U5I_RS09925) | -
amidase | 4-Guanidinobutanamide + H2O -> 4-Guanidinobutanoate + Ammonium | cytosol | 3.5.1.4 | U5I_RS12070 | -
amidase | H2O + 2-Phenylacetamide -> Ammonium + phenylacetate | cytosol | 3.5.1.4 | U5I_RS12070 | -
amidase | Acetamide + H2O -> Acetate + Ammonium | cytosol | 3.5.1.4 | U5I_RS12070 | -
amidase | Acrylamide + H2O -> acrylate + Ammonium | cytosol | 3.5.1.4 | U5I_RS12070 | -
Arginine deiminase | L-arginine + H2O -> L-citrulline + Ammonium | cytosol | 3.5.3.6 | U5I_RS15045 | -
arginine decarboxylase | L-arginine + H+ -> agmatinium(2+) + CO2 | cytosol | 4.1.1.19 | U5I_RS04115 | -
agmatinase | agmatinium(2+) + H2O -> Putrescine + Urea | cytosol | 3.5.3.11 | - | -
urease | H2O + 2 H+ + Urea -> CO2 + 2 Ammonium | cytosol | 3.5.1.5 | (U5I_RS13340 and U5I_RS13345 and U5I_RS13350) or (U5I_RS13370 and U5I_RS13365 and U5I_RS13355 and U5I_RS13360) | -
Carbamate kinase | ATP + CO2 + Ammonium <-> ADP + Carbamoyl phosphate + 2 H+ | cytosol | 2.7.2.2 | U5I_RS07450 or U5I_RS15030 | -
L-Erythro-4-Hydroxyglutamate:2-Oxoglutarate Aminotransferase | 2-Oxoglutarate + erythro-4-hydroxy-L-glutamate(1-) -> 4-hydroxy-2-oxoglutarate(2-) + L-glutamate | cytosol | 2.6.1.1 | U5I_RS11675 | -
methylthioadenosine nucleosidase | 5-Methylthioadenosine + H2O -> 5-Methylthio-D-ribose + Adenine | cytosol | 3.2.2.16 | U5I_RS09875 and U5I_RS09875 | -
Nitric Oxide Synthase (Intermediate Forming) | L-arginine + H+ + NADPH + O2 -> H2O + NADP+ + N-(omega)-Hydroxyarginine | cytosol | 1.14.13.39 | U5I_RS11570 | -
N-(omega)-Hydroxyarginine,NADPH:oxygen oxidoreductase (nitric-oxide-forming) | NADPH + 2 N-(omega)-Hydroxyarginine + 2 O2 -> 2 L-citrulline + 2 H2O + H+ + NADP+ + 2 Nitric oxide | cytosol | 1.14.13.165 | U5I_RS11570 | -
L-ProlineNADP+ 5-oxidoreductase | NADP+ + L-proline <-> 1-Pyrroline-5-carboxylate + 2 H+ + NADPH | cytosol | 1.5.1.2 | U5I_RS09410 | -
L-ProlineNAD+ 5-Oxidoreductase | NAD+ + L-proline -> 1-Pyrroline-5-carboxylate + 2 H+ + NADH | cytosol | 1.5.1.2, 1.5.99.8 | U5I_RS09410 | -
Proline Dehydrogenase | FAD + L-proline -> 1-Pyrroline-5-carboxylate + FADH2 + H+ | cytosol | 1.5.-.-, 1.5.99.8 | U5I_RS10675 | -
Proline dehydrogenase (trans-4-Hydroxy-L-proline) | trans-4-hydroxy-L-proline + FAD <-> L-1-Pyrroline-3-hydroxy-5-carboxylate + FADH2 + H+ | cytosol | 1.5.99.8 | U5I_RS10675 | -

Subsystem: Arginine and proline metabolism